Pathway: Biosynthesis of various antibiotics - Mycobacteroides abscessus ATCC 19977
KEGG pathway mab00998
Organism: Mycobacteroides abscessus ATCC 19977 (Prokaryotes > Bacteria > Actinomycetota > Mycobacteroides)
Projected from a reference pathway through KEGG orthologs, so not all of it need apply to this organism.
Class: Metabolism > Biosynthesis of other secondary metabolites

[Kanosamine biosynthesis, glucose-6P => kanosamine (module M00877, complete in this genome)]
Step 1: D-Glucose 6-phosphate => 3-Dehydro-D-glucose 6-phosphate. D-Glucose 6-phosphate + NAD+ <=> 3-Dehydro-D-glucose 6-phosphate + NADH + H+ (R10519, EC 1.1.1.361). Catalysed by glucose-6-phosphate 3-dehydrogenase: MAB_2612.
Step 2: 3-Dehydro-D-glucose 6-phosphate => Kanosamine 6-phosphate. Kanosamine 6-phosphate + 2-Oxoglutarate <=> 3-Dehydro-D-glucose 6-phosphate + L-Glutamate (R10698, EC 2.6.1.104). Catalysed by 3-dehydro-glucose-6-phosphate---glutamate transaminase: MAB_2610.
Step 3: Kanosamine 6-phosphate => Kanosamine. Kanosamine 6-phosphate + H2O <=> Kanosamine + Orthophosphate (R10547, EC 3.1.3.92). Catalysed by kanosamine-6-phosphate phosphatase: MAB_2611.

[Further reactions]
  Anthraniloyl-CoA => 2-Methylquinolin-4-ol. Anthraniloyl-CoA + 2 Malonyl-CoA <=> 2-Methylquinolin-4-ol + 3 CO2 + 3 CoA (R12049, EC 2.3.1.-). Catalysed by acyl carrier protein: MAB_1691, MAB_1878c.
  L-Aspartate => (2S)-2-Nitrobutanedioate. L-Aspartate + 3 NADPH + 3 H+ + 3 Oxygen <=> (2S)-2-Nitrobutanedioate + 3 NADP+ + 4 H2O (R12907, EC 1.14.13.248). Catalysed by L-aspartate N-monooxygenase (nitrosuccinate-forming): MAB_0289.
  (2S)-2-Nitrobutanedioate => Nitrite. (2S)-2-Nitrobutanedioate <=> Fumarate + Nitrite (R12947, EC 4.3.99.5). Catalysed by nitrosuccinate lyase: MAB_0290.

[Modules complete in this genome]
  Kanosamine biosynthesis, glucose-6P => kanosamine (M00877)
